One subsystem of Hyphomicrobium-nitrativorans (paromita98/RECONSTRUCTION-OF-GENOME-SCALE-METABOLIC-MODEL), a genome-scale metabolic model of Hyphomicrobium nitrativorans: 7 reactions and 1 gene.

1. ATP:nicotinamide-nucleotide adenylyltransferase, EC 2.7.7.18
   ATP + Nicotinamide ribonucleotide <=> NAD + PPi  (cytosol)

2. Nicotinamide amidohydrolase, EC 3.5.1.19
   H2O + Nicotinamide => NH3 + Niacin  (cytosol)

3. Nicotinate D-ribonucleotide:diphosphate phosphoribosyltransferase, EC 6.3.4.21, 2.4.2.11
   PRPP + Niacin => PPi + Nicotinate ribonucleotide  (cytosol)

4. ATP:nicotinamide-nucleotide adenylyltransferase, EC 2.7.7.18
   ATP + Nicotinate ribonucleotide <=> PPi + Deamido-NAD  (cytosol)

5. deamido-NAD+:ammonia ligase (AMP-forming), EC 6.3.5.1
   NH3 + ATP + Deamido-NAD => 2 H+ + NAD + AMP + PPi  (cytosol)
   Genes: NC_022997_1_2936941_2935310

6. Deamido-NAD+:L-glutamine amido-ligase (AMP-forming), EC 6.3.5.1
   H2O + ATP + L-Glutamine + Deamido-NAD => 2 H+ + NAD + L-Glutamate + AMP + PPi  (cytosol)
   Genes: NC_022997_1_2936941_2935310

7. nicotinic acid mononucleotide pyrophosphorylase, EC 6.3.4.21, 2.4.2.11
   H2O + ATP + PRPP + Niacin => H+ + ADP + Phosphate + PPi + Nicotinate ribonucleotide  (cytosol)

Subsystem: NAD salvage pathway V (PNC V cycle)